One subsystem of EMBL GEMs Lactobacillus panis DSM 6035, a genome-scale metabolic model of Lactobacillus panis DSM 6035: 17 reactions and 25 genes.
The model file names no subsystems; reactions are grouped by the subsystem or pathway that their identifiers have in BiGG, VMH, KEGG or MetaCyc, so a group may be only a fragment of its pathway.

reaction | equation | compartment | EC | gene rule | PMID
Alcohol dehydrogenase (ethanol, NADP) | Ethanol + NADP+ <-> Acetaldehyde + H+ + NADPH | cytosol | 1.1.1.1, 1.1.1.184, 1.1.1.2 | WP_047767970.1 or WP_047768246.1 or WP_082126024.1 | -
Enolase | D-Glycerate 2-phosphate <-> H2O + Phosphoenolpyruvate | cytosol | 4.2.1.11 | WP_047769344.1 | -
Pyruvate kinase | ADP + H+ + Phosphoenolpyruvate -> ATP + Pyruvate | cytosol | 2.7.1.40 | WP_047770019.1 | -
L-lactate dehydrogenase | L-Lactate + NAD+ <-> H+ + NADH + Pyruvate | cytosol | 1.1.1.27 | WP_047768648.1 or WP_047770466.1 | -
Phosphoenolpyruvate synthase | ATP + H2O + Pyruvate -> AMP + 2 H+ + Phosphoenolpyruvate + Phosphate | cytosol | 2.7.9.2 | WP_056962091.1 | -
Fructose-bisphosphate aldolase | D-Fructose 1,6-bisphosphate <-> Dihydroxyacetone phosphate + Glyceraldehyde 3-phosphate | cytosol | 4.1.2.13 | WP_047769332.1 | -
Triose-phosphate isomerase | Dihydroxyacetone phosphate <-> Glyceraldehyde 3-phosphate | cytosol | 5.3.1.1 | WP_047767038.1 or WP_047769340.1 or WP_047769342.1 | -
Glyceraldehyde-3-phosphate dehydrogenase | Glyceraldehyde 3-phosphate + NAD+ + Phosphate <-> 3-Phospho-D-glyceroyl phosphate + H+ + NADH | cytosol | 1.2.1.59 | WP_047769338.1 | -
Phosphoglycerate kinase | 3-Phospho-D-glycerate + ATP <-> 3-Phospho-D-glyceroyl phosphate + ADP | cytosol | 2.7.2.3 | WP_047769340.1 | -
Glycine-cleavage complex | NAD+ + Dihydrolipolprotein -> H+ + NADH + Lipoylprotein | cytosol | 1.8.1.4 | WP_047769056.1 | -
Phosphoglycerate mutase | D-Glycerate 2-phosphate <-> 3-Phospho-D-glycerate | cytosol | 5.4.2.12 | WP_047767514.1 or WP_047769465.1 or WP_047770209.1 or WP_056962079.1 | -
Glucose-6-phosphate phosphatase | D-Glucose 6-phosphate + H2O -> D-Glucose + Phosphate | cytosol | 3.1.3.9 | WP_047769501.1 | -
Hexokinase (D-glucose:ATP) | ATP + D-Glucose -> ADP + D-Glucose 6-phosphate + H+ | cytosol | 2.7.1.2 | WP_047766820.1 or WP_047768107.1 or WP_047768838.1 | -
Glucose-6-phosphate isomerase | D-Glucose 6-phosphate <-> D-Fructose 6-phosphate | cytosol | 5.3.1.9 | WP_047766824.1 or WP_047767782.1 | -
Glycogen phosphorylase | Glycogen + Phosphate -> D-Glucose 1-phosphate | cytosol | - | - | -
Glucose-1-phosphate adenylyltransferase | ATP + D-Glucose 1-phosphate + H+ -> ADPglucose + Diphosphate | cytosol | 2.7.7.27 | WP_047769308.1 | -
Glycogen synthase (ADPGlc) | ADPglucose -> ADP + Glycogen + H+ | cytosol | 2.4.1.21 | - | -

Genes: WP_047767970.1, WP_047768246.1, WP_082126024.1, WP_047769344.1, WP_047769332.1, WP_047769501.1, WP_047769338.1, WP_047769056.1, WP_047769308.1, WP_047766820.1, WP_047768107.1, WP_047768838.1, WP_047768648.1, WP_047770466.1, WP_047766824.1, WP_047767782.1, WP_047769340.1, WP_047767514.1, WP_047769465.1, WP_047770209.1, WP_056962079.1, WP_056962091.1, WP_047770019.1, WP_047767038.1, WP_047769342.1

Subsystem: Glycolysis / Gluconeogenesis